cyanophycin metabolism in Bacteroidales bacterium H4
Subsystem of 1807752.0 (lanl/friendlyNets), a genome-scale metabolic model of Bacteroidales bacterium H4. It holds 4 reactions and 2 genes.
The model file names no subsystems; reactions are grouped by the subsystem or pathway that their identifiers have in BiGG, VMH, KEGG or MetaCyc, so a group may be only a fragment of its pathway.

1. rxn46365_c0, EC 6.3.2.29
   [L-4-(L-arginin-2-N-yl)aspartate]3 + ATP + L-Aspartate <=> cyanophycin primer-L-aspartate + ADP + Phosphate + H+  (cytosol)
   Genes: MDA3822456.1

2. rxn46344_c0, EC 6.3.2.30
   ATP + L-Arginine + cyanophycin primer-L-aspartate <=> ADP + Phosphate + [L-4-(L-arginin-2-N-yl)aspartic acid]n  (cytosol)
   Genes: MDA3822456.1

3. CphA (ambiguous), EC 6.3.2.29
   [L-4-(L-arginin-2-N-yl)aspartic acid]n + ATP + L-Aspartate <=> Cyanophycin-aspartate + ADP + Phosphate  (cytosol)
   Genes: MDA3822456.1

4. rxn42177_c0, EC 3.4.15.6
   H2O + [L-4-(L-arginin-2-N-yl)aspartic acid]n <=> (2S)-2-{[(3S)-3-azaniumyl-3-carboxylatopropanoyl]amino}-5-{[azaniumyl(imino)methyl]amino}pentanoate  (cytosol)
   Genes: MDA3822455.1

Genes: MDA3822456.1, MDA3822455.1